Exchange and demand reactions in an organism or community that the file does not name
Subsystem of SRR9222406.asm1 (Gibbons-Lab/2021_microbiome_course_data), a genome-scale metabolic model of an organism or community that the file does not name. It holds 298 reactions.

Boundary reactions, cytosol, leaves the system: S-Adenosyl-4-methylthio-2-oxobutanoate; Lipoate (protein bound); Siroheme.
Boundary reactions, extracellular space, both ways: (S)-Propane-1,2-diol; 1,4-alpha-D-glucan; 2',3'-Cyclic AMP; 2',3'-Cyclic CMP; 2',3'-Cyclic GMP; 2',3'-Cyclic UMP; 2,5-diketo-D-gluconate; 2-Aminoethylphosphonate; 2-Dehydro-D-gluconate; 2 Hydroxymethyl phenol; N 2 methyl 3 5 dinitrophenyl 4 methyl 3 5 dinitroaniline; 2 methylpropanoic acid; 2-Phosphoglycolate; N N bis 3 5 dinitrotolyl amine; 3 CMP; 3-Methylbutanoic acid; 3 methylbutanoic acid; 3-Oxoadipate; 3 UMP; 4-Aminobutanoate; 4-Amino-5-hydroxymethyl-2-methylpyrimidine; 4-Hydroxy-benzyl alcohol; Trans 4 Hydroxy L proline; 4 Oxopentanoate; 5-Dehydro-D-gluconate; 5'-deoxyribose; 5-Methylthio-5-deoxy-D-ribulose 1-phosphate; L-alanine-L-glutamate; Alpha L Arabinan; L-Cysteate; 3 Hydroxy 4Z decenic acid; 4-aminobenzoate-glutamate; L Arabinitol; Acetate; Acetaldehyde; N-Acetyl-D-glucosamine; N-Acetyl-D-mannosamine; R Acetoin; Acetamide; Adenine; Adenosine; Agmatine; 2-Oxoglutarate; Beta-Alanine; Ala L asp L; Ala L glu L; Ala-L-Thr-L; D-Alanine; L-Alanine; Ala-Gln; Ala-His; Ala-Leu; L-alanylglycine; Alginate 5 units of D mannuronate completelly acetylated; N-Acetyl-D-glucosamine(anhydrous)N-Acetylmuramic acid; D Arabinose; L-Arabinose; Alpha-L-Arabinan (3 subunits); Arbutin; L-Arginine; L-Ascorbate; L-Asparagine; L-Aspartate; Biotin; Butyrate (n-C4:0); Benzoate; Calcium; L-Carnosine; Cellobiose; Cys Gly; Choline; Choline sulfate; N,N'-diacetylchitobiose; Citrate; Chloride; Carboxymycobactin T (R=8 carbon, final carbon is carboxyl group); CO2; Carbon monoxide; Co2+; Creatine cytosol; L-Carnitine; Cytosine; Copper; Cu+; L-Cysteine; Cytidine; Deoxyadenosine; Decanoate (n-C10:0); Deoxycytidine; Dextrin; Deoxyguanosine; Deoxyinosine; Deoxyribose; Deoxyuridine; 1-deoxy-D-xylulose; Enterochelin; Formaldehyde; Fe2+; Iron (Fe3+); Fe(III)dicitrate; 2-3-dihydroxybenzoylserine trimer-Fe-III; Ferrypyoverdine P putida KT2440 specific; Fe-enterobactin; Folate; D-Fructose; D-Fructuronate; L-Fucose; Fumarate; D-Glucose 1-phosphate; Sn-Glycero-3-phosphocholine; Sn-Glycero-3-phosphoethanolamine; Glycerophosphoglycerol; Sn-Glycero-3-phospho-1-inositol; Glycerophosphoserine; Beta D-Galactose; D-Galactose; D Galactosamine C6H13NO5; Galactomannan(n=4 repeat units mannose, alpha-1,4 man); Galactomannan(n=6 repeat units mannose, alpha-1,4 man); Galactitol; D-Glucosamine; D-Glucose; Alpha D-glucose; Glucomannan (n=4 repeat units, glc beta-1,4 man); Glucomannan (n=6 repeat units, glc beta-1,4 man); D Gluconate; D-Gluconate; D-Glucarate; D-Glucuronate; L-Glutamine; L-Glutamate; Beta-1,3/1,4-glucan (Barley, n=4, Glc beta1->3,4 Glc); Beta-1,3/1,4-glucan (Barley, n=6, Glc beta1->3,4 Glc); Glutarate; Gly asn L; Gly asp L; Gly-Cys; Glycine; Gly-Gln; Gly glu L; Gly-Leu; Gly-Met; Gly-Phe; Gly pro L C7H12N2O3; Gly-Tyr; D-Glyceraldehyde; Glycine betaine; Glycerol 2-phosphate; Glycerol 3-phosphate; Glycerol.
Boundary reactions, extracellular space, both ways: Glycine-glycine-glutamine tripeptide; Guanosine; Oxidized glutathione; Reduced glutathione; Guanine; Hydrogen; Hydrogen peroxide; H2O; Hydrogen sulfide; H+; Hydroxylamine; Bicarbonate; L-Histidine; Hydroquinone; Hexanoate (n-C6:0); Hypoxanthine; Isobutanol; Isocitrate; Indole 3 acetaldehyde; L-Idonate; L-Isoleucine; Indole 3 acetate; Indole; Myo-Inositol; Inosine; Iron bound extracellular staphyloferrin A; Iron bound extracellular staphyloferrin B; Potassium; L-Lactate; Lactose; L-Leucine; Lipoate; Laminaribiose; L-Lysine; Lysine-glutamine-glycine tripeptide; L-Lyxose; M-Xylene; Alpha Methyl D glucoside; L-Malate; Maltose; Maltoheptaose; Maltohexaose; Maltotriose; Maltotetraose; D-Mannose; Mannobiose (beta-1,4); 2(alpha-D-Mannosyl)-D-glycerate; Mannotriose (beta-1,4); Mannotetraose; Beta Methylglucoside; Melibiose; Methanol; Met L ala L C8H16N2O3S; D-Methionine; L-Methionine; 1-O-methyl-Beta-D-glucuronate; L methionine R oxide; L Methionine S oxide; L-methionine-R-sulfoxide; L-Methionine Sulfoxide; Magnesium; Manganese; D-Mannitol; Molybdate; Methanesulfonate; Nitrogen; Ammonium; NMN; Nitrite; Nitrate; Nitric oxide; O2; Octanoate (n-C8:0); Ornithine; Oxalate; P-methyltoluene; Phenylacetaldehyde; Phenylethyl alcohol; Phenethylamine; L-Phenylalanine; Protoheme; Phosphate; Pimelate; Diphosphate; L-Proline; L-Prolinylglycine; Proline-histidine-glutamine tripeptide; O-Phospho-L-serine; Pentanoate; Putrescine; Pyoverdine P putida specific; Pyruvate; Quinate; Alpha-D-Ribose 5-phosphate; Raffinose; D-Ribose; Riboflavin C17H20N4O6; L-Rhamnose; Sulfur; Salicylate; Salmochelin-S4; Salmochelin-S4-Fe-III; Salicin; D-Sorbitol; Selenate; D-Serine; L-Serine; Serine-glutamine-glycine tripeptide; Siroheme; Selenite; Sulfite; Sulfate; Spermidine; Staphyloferrin A; Staphyloferrin B; Succinate; Sucrose; D-tartrate; Taurine; Tagatose; Thiamin; L-Threonine; L-Threonine O-3-phosphate; Thymine; Thymidine; 2 4 6 Trinitrotoluene; Toluene; Trehalose; L-Tryptophan; Thiosulfate; L-Tyrosine; Undecaprenyl diphosphate; Undecaprenyl phosphate; UMP; Uracil; Urate; Urea; Uridine; L-Valine; Xanthine; Xylotriose; D-Xylose; Xylan (4 backbone units, 1 glcur side chain); Xylobiose; Zinc.